De Novo Triacylglycerol Biosynthesis TG(a-21:0/16:0/i-20:0) (SMP0038035, PW038939)

Organism: Homo sapiens
Category: Metabolic

Steps
1. NADH + Dihydroxyacetone phosphate + Hydrogen Ion => NAD + Glycerol 3-phosphate; catalyst: Glycerol-3-phosphate dehydrogenase [NAD(+)], cytoplasmic (GPD1)
2. Anteisoheneicosanoyl-CoA + Glycerol 3-phosphate => Coenzyme A + LPA(a-21:0/0:0); catalyst: Glycerol-3-phosphate acyltransferase 1, mitochondrial (GPAM)
3. Palmityl-CoA + LPA(a-21:0/0:0) => Coenzyme A + PA(a-21:0/16:0); catalyst: 1-acyl-sn-glycerol-3-phosphate acyltransferase alpha (AGPAT1)
4. Water + PA(a-21:0/16:0) => DG(a-21:0/16:0/0:0) + Phosphate; catalyst: Phosphatidate phosphatase LPIN1 (LPIN1)
5. DG(a-21:0/16:0/0:0) + Isoeicosanoyl-CoA => Coenzyme A + TG(a-21:0/16:0/i-20:0); catalyst: Diacylglycerol O-acyltransferase 1 (DGAT1)

Linked pathways
Glycolysis via Dihydroxyacetone phosphate

Proteins
Glycerol-3-phosphate acyltransferase 1, mitochondrial (GPAM, Q9HCL2); Glycerol-3-phosphate dehydrogenase [NAD(+)], cytoplasmic (GPD1, P21695); 1-acyl-sn-glycerol-3-phosphate acyltransferase alpha (AGPAT1, Q99943); Diacylglycerol O-acyltransferase 1 (DGAT1, O75907); Phosphatidate phosphatase LPIN1 (LPIN1, Q14693)

Metabolites
Anteisoheneicosanoyl-CoA; Coenzyme A; DG(a-21:0/16:0/0:0); Dihydroxyacetone phosphate; Glycerol 3-phosphate; Hydrogen Ion; Isoeicosanoyl-CoA; LPA(a-21:0/0:0); NAD; NADH; PA(a-21:0/16:0); Palmityl-CoA; Phosphate; TG(a-21:0/16:0/i-20:0); Water

Summary
A triglyceride (TG, triacylglycerol, TAG, or triacylglyceride) is an ester derived from glycerol and three fatty acids. Triglycerides are the main constituents of body fat in humans and other animals, as well as vegetable fat. They are also present in the blood to enable the bidirectional transference of adipose fat and blood glucose from the liver, and are a major component of human skin oils. (Wikipedia) De novo biosynthesis of triglycerides is also known as the phosphatidic acid pathway, and it is mainly associated with the liver and adipose tissue. All membrane-localized enzymes are coloured dark green in the image. First, dihydroxyacetone phosphate (or glycerone phosphate) from glycolysis is used by the cytosolic enzyme glycerol-3-phosphate dehydrogenase [NAD(+)] to synthesize sn-glycerol 3-phosphate. Second, the mitochondrial outer membrane enzyme glycerol-3-phosphate acyltransferase esterifies an acyl-group to the sn-1 position of sn-glycerol 3-phosphate to form 1-acyl-sn-glycerol 3-phosphate (lysophosphatidic acid or LPA). The next three steps are localized to the endoplasmic reticulum membrane. The enzyme 1-acyl-sn-glycerol-3-phosphate acyltransferase converts LPA into phosphatidic acid (1,2-diacyl-sn-glycerol 3-phosphate) by esterifying an acyl-group to the sn-2 position of the glycerol backbone. Next, magnesium-dependent phosphatidate phosphatase catalyzes the conversion of phosphatidic acid into diacylglycerol. Last, the enzyme diacylglycerol O-acyltransferase synthesizes triacylglycerol from diacylglycerol and a fatty acyl-CoA.

References
PMID 18238778, PMID 21873652, PMID 16214399, PMID 8944226, PMID 24549054, PMID 7772607, PMID 14702039, PMID 17974005